Thiamine metabolism in Pseudomonas aeruginosa UCBPP-PA14
Subsystem of created_PA14_for_model_polisher (Linelili/Creation_Pipeline), a genome-scale metabolic model of Pseudomonas aeruginosa UCBPP-PA14. It holds 6 reactions and 6 genes.

- ATP + Thiamin <-> ADP + Thiamine phosphate in the cytosol. thiamine kinase (EC 2.7.1.89), encoded by PA14_39280.
- H+ + 4-Methyl-5--2-phosphoethyl-thiazole + 4-Amino-2-methyl-5-diphosphomethylpyrimidine <-> PPi + Thiamine phosphate in the cytosol. thiamine-phosphate diphosphorylase (EC 2.5.1.3), encoded by PA14_57190 or PA14_12400.
- ATP + Thiamine phosphate <-> ADP + TPP in the cytosol. thiamine-phosphate kinase (EC 2.7.4.16), encoded by PA14_11460.
- H2O + AIR <-> 0.5 O2 + Phosphate + 2 H+ + Glycolaldehyde + Toxopyrimidine in the cytosol. 4-amino-5-hydroxymethyl-2-methylpyrimidine synthetase, encoded by PA14_65740.
- ATP + Toxopyrimidine <-> ADP + 4-Amino-5-phosphomethyl-2-methylpyrimidine in the cytosol. hydroxymethylpyrimidine kinase (ATP) (EC 2.7.1.49), encoded by PA14_12410.
- ATP + 4-Amino-5-phosphomethyl-2-methylpyrimidine <-> ADP + 4-Amino-2-methyl-5-diphosphomethylpyrimidine in the cytosol. phosphomethylpyrimidine kinase (EC 2.7.4.7), encoded by PA14_12410.

Genes: PA14_57190, PA14_12400, PA14_39280, PA14_12410, PA14_11460, PA14_65740